A KEGG organism pathway
Organism: Shigella flexneri NCTC1 (serotype 2a) (Prokaryotes > Bacteria > Enterobacteria > Shigella) (part 3 of 3)
Projected from a reference pathway through KEGG orthologs, so not all of it need apply to this organism.

[Further reactions]
N-Acetyl-L-glutamate 5-semialdehyde <=> N-Acetyl-L-glutamate 5-phosphate. N-Acetyl-L-glutamate 5-semialdehyde + Orthophosphate + NADP+ <=> N-Acetyl-L-glutamate 5-phosphate + NADPH + H+ (R03443, EC 1.2.1.38). Catalysed by N-acetyl-gamma-glutamyl-phosphate reductase: argC (NCTC1_04369).
L-Ornithine <=> Putrescine. L-Ornithine <=> Putrescine + CO2 (R00670, EC 4.1.1.17). Catalysed by ornithine decarboxylase: speF_1 (NCTC1_00641), speC (NCTC1_03253).
S-Adenosylmethioninamine + Putrescine <=> Spermidine. S-Adenosylmethioninamine + Putrescine <=> 5'-Methylthioadenosine + Spermidine (R01920, EC 2.5.1.16). Catalysed by spermidine synthase: speE (NCTC1_00121).
sn-Glycerol 3-phosphate <=> Glycerone phosphate. sn-Glycerol 3-phosphate + NAD+ <=> Glycerone phosphate + NADH + H+ (R00842, EC 1.1.1.94). Catalysed by glycerol-3-phosphate dehydrogenase (NAD(P)+): gpsA (NCTC1_03943).
sn-Glycerol 3-phosphate <=> Glycerone phosphate. sn-Glycerol 3-phosphate + NADP+ <=> Glycerone phosphate + NADPH + H+ (R00844, EC 1.1.1.94). Catalysed by glycerol-3-phosphate dehydrogenase (NAD(P)+): gpsA.
sn-Glycerol 3-phosphate <=> Glycerone phosphate. sn-Glycerol 3-phosphate + FAD <=> Glycerone phosphate + FADH2 (R00848, EC 1.1.5.3). Catalysed by glycerol-3-phosphate dehydrogenase: glpA (NCTC1_02556), glpD (NCTC1_03729); glycerol-3-phosphate dehydrogenase subunit B: glpB (NCTC1_02557); glycerol-3-phosphate dehydrogenase subunit C: glpC_1 (NCTC1_02558).
sn-Glycerol 3-phosphate <=> 1-Acyl-sn-glycerol 3-phosphate. sn-Glycerol 3-phosphate + Acyl-CoA <=> 1-Acyl-sn-glycerol 3-phosphate + CoA (R00851, EC 2.3.1.15). Catalysed by glycerol-3-phosphate O-acyltransferase: plsB (NCTC1_04527).
sn-Glycerol 3-phosphate <=> 1-Acyl-sn-glycerol 3-phosphate. Acyl phosphate + sn-Glycerol 3-phosphate <=> 1-Acyl-sn-glycerol 3-phosphate + Orthophosphate (R12241, EC 2.3.1.275). Catalysed by acyl phosphate:glycerol-3-phosphate acyltransferase: plsY (NCTC1_03357).
D-Ribulose 5-phosphate <=> D-Xylulose 5-phosphate (R01529, EC 5.1.3.1). Catalysed by ribulose-phosphate 3-epimerase: rpe (NCTC1_03685).
2-Polyprenyl-6-methoxyphenol <=> 2-Polyprenyl-6-methoxy-1,4-benzoquinone. 2-Polyprenyl-6-methoxyphenol + Oxygen <=> 2-Polyprenyl-6-methoxy-1,4-benzoquinone + H2O (R08773, EC 1.14.13.-). Catalysed by 2-octaprenyl-6-methoxyphenol hydroxylase: ubiH.
2-Polyprenyl-6-methoxy-1,4-benzoquinone <=> 2-Polyprenyl-3-methyl-6-methoxy-1,4-benzoquinone. 2-Polyprenyl-6-methoxy-1,4-benzoquinone + S-Adenosyl-L-methionine <=> 2-Polyprenyl-3-methyl-6-methoxy-1,4-benzoquinone + S-Adenosyl-L-homocysteine (R08774). Catalysed by demethylmenaquinone methyltransferase / 2-methoxy-6-polyprenyl-1,4-benzoquinol methylase: ubiE.
2-Polyprenyl-3-methyl-6-methoxy-1,4-benzoquinone <=> 2-Polyprenyl-3-methyl-5-hydroxy-6-methoxy-1,4-benzoquinone. 2-Polyprenyl-3-methyl-6-methoxy-1,4-benzoquinone + Reduced acceptor + Oxygen <=> 2-Polyprenyl-3-methyl-5-hydroxy-6-methoxy-1,4-benzoquinone + Acceptor + H2O (R08775, EC 1.14.13.-). Catalysed by 3-demethoxyubiquinol 3-hydroxylase: ubiF.
D-Fructose 6-phosphate <=> D-Fructose 1,6-bisphosphate. ATP + D-Fructose 6-phosphate <=> ADP + D-Fructose 1,6-bisphosphate (R00756, EC 2.7.1.11). Catalysed by 6-phosphofructokinase 1: pfkA (NCTC1_04324); 6-phosphofructokinase 2: pfkB (NCTC1_01625).
D-Fructose 1,6-bisphosphate <=> Glycerone phosphate + D-Glyceraldehyde 3-phosphate (R01068, EC 4.1.2.13). Catalysed by fructose-bisphosphate aldolase, class II: fbaA (NCTC1_03202); fructose-bisphosphate aldolase, class I: fbaB (NCTC1_02374).
D-Glyceraldehyde 3-phosphate <=> Glycerone phosphate (R01015, EC 5.3.1.1). Catalysed by triosephosphate isomerase (TIM): tpiA (NCTC1_04327).
D-Glyceraldehyde 3-phosphate <=> 3-Phospho-D-glyceroyl phosphate. D-Glyceraldehyde 3-phosphate + Orthophosphate + NAD+ <=> 3-Phospho-D-glyceroyl phosphate + NADH + H+ (R01061, EC 1.2.1.12). Catalysed by glyceraldehyde 3-phosphate dehydrogenase (phosphorylating): gapA (NCTC1_01553), gap (NCTC1_01931).
D-Glyceraldehyde 3-phosphate + D-Fructose 6-phosphate <=> D-Erythrose 4-phosphate + D-Xylulose 5-phosphate. D-Fructose 6-phosphate + D-Glyceraldehyde 3-phosphate <=> D-Erythrose 4-phosphate + D-Xylulose 5-phosphate (R01067, EC 2.2.1.1). Catalysed by transketolase: tktB (NCTC1_02756), tktA (NCTC1_03217).
D-Glyceraldehyde 3-phosphate + Sedoheptulose 7-phosphate <=> D-Xylulose 5-phosphate + D-Ribose 5-phosphate. Sedoheptulose 7-phosphate + D-Glyceraldehyde 3-phosphate <=> D-Ribose 5-phosphate + D-Xylulose 5-phosphate (R01641, EC 2.2.1.1). Catalysed by transketolase: tktB, tktA.
D-Ribose 5-phosphate <=> 5-Phospho-alpha-D-ribose 1-diphosphate. ATP + D-Ribose 5-phosphate <=> AMP + 5-Phospho-alpha-D-ribose 1-diphosphate (R01049, EC 2.7.6.1). Catalysed by ribose-phosphate pyrophosphokinase: prs (NCTC1_01276).
D-Ribose 5-phosphate <=> D-Ribulose 5-phosphate (R01056, EC 5.3.1.6). Catalysed by ribose 5-phosphate isomerase A: rpiA (NCTC1_03191).
D-Glyceraldehyde 3-phosphate + Sedoheptulose 7-phosphate <=> D-Erythrose 4-phosphate + D-Fructose 6-phosphate. Sedoheptulose 7-phosphate + D-Glyceraldehyde 3-phosphate <=> D-Erythrose 4-phosphate + D-Fructose 6-phosphate (R08575, EC 2.2.1.2). Catalysed by transaldolase: tal2 (NCTC1_00009), tal1 (NCTC1_02755).
D-Fructose 6-phosphate <=> D-Fructose 1,6-bisphosphate. D-Fructose 1,6-bisphosphate + H2O <=> D-Fructose 6-phosphate + Orthophosphate (R00762, EC 3.1.3.11). Catalysed by fructose-1,6-bisphosphatase II: yggF (NCTC1_03213), glpX (NCTC1_04333); fructose-1,6-bisphosphatase I: fbp (NCTC1_04624).
2-Oxoadipate <=> Glutaryl-CoA. 2-Oxoadipate + CoA + NAD+ <=> Glutaryl-CoA + CO2 + NADH + H+ (R01933, EC 1.2.1.-). Catalysed by dihydrolipoyl dehydrogenase: lpd; 2-oxoglutarate dehydrogenase E2 component (dihydrolipoamide succinyltransferase): sucB.
Indole <=> L-Tryptophan. L-Serine + Indole <=> L-Tryptophan + H2O (R00674, EC 4.2.1.20). Catalysed by tryptophan synthase alpha chain: trpA; tryptophan synthase beta chain: trpB.
S-Adenosyl-L-methionine <=> S-Adenosylmethioninamine. S-Adenosyl-L-methionine + H+ <=> S-Adenosylmethioninamine + CO2 (R00178, EC 4.1.1.50). Catalysed by S-adenosylmethionine decarboxylase: speD (NCTC1_00120).
Shikimate <=> 3-Dehydroshikimate. Shikimate + NAD+ <=> 3-Dehydroshikimate + NADH + H+ (R06847, EC 1.1.1.282). Catalysed by quinate/shikimate dehydrogenase: ydiB.
L-Arginine <=> Agmatine. L-Arginine <=> Agmatine + CO2 (R00566, EC 4.1.1.19). Catalysed by arginine decarboxylase: adiA (NCTC1_04463); arginine decarboxylase: speA (NCTC1_03222).
Agmatine <=> Putrescine. Agmatine + H2O <=> Putrescine + Urea (R01157, EC 3.5.3.11). Catalysed by agmatinase: speB (NCTC1_03219).
Prephenate <=> 3-(4-Hydroxyphenyl)pyruvate. Prephenate + NAD+ <=> 3-(4-Hydroxyphenyl)pyruvate + CO2 + NADH + H+ (R01728, EC 1.3.1.12). Catalysed by chorismate mutase / prephenate dehydrogenase: tyrA.
Isocitrate <=> Oxalosuccinate. Isocitrate + NADP+ <=> Oxalosuccinate + NADPH + H+ (R01899, EC 1.1.1.42). Catalysed by isocitrate dehydrogenase: icd (NCTC1_01213).
Oxalosuccinate <=> 2-Oxoglutarate. Oxalosuccinate <=> 2-Oxoglutarate + CO2 (R00268, EC 1.1.1.42). Catalysed by isocitrate dehydrogenase: icd.
(S)-Malate <=> Oxaloacetate. (S)-Malate + Quinone <=> Oxaloacetate + Hydroquinone (R00361, EC 1.1.5.4). Catalysed by malate dehydrogenase (quinone): mqo_1 (NCTC1_02520).
(S)-Malate <=> Fumarate. (S)-Malate <=> Fumarate + H2O (R01082, EC 4.2.1.2). Catalysed by fumarate hydratase D: NCTC1_01848; fumarate hydratase, class I: fumA (NCTC1_01772), fumB (NCTC1_04458); fumarate hydratase, class II: fumC (NCTC1_01771); fumarate hydratase E: yggD (NCTC1_03212).
D-Glucose 1-phosphate <=> alpha-D-Glucose 6-phosphate (R00959, EC 5.4.2.2). Catalysed by phosphoglucomutase: pgm (NCTC1_00644).
alpha-D-Glucose 6-phosphate <=> beta-D-Glucose 6-phosphate (R02739, EC 5.1.3.15, 5.3.1.9). Catalysed by glucose-6-phosphate 1-epimerase: yeaD (NCTC1_01552); glucose-6-phosphate isomerase: pgi (NCTC1_04546).
beta-D-Glucose 6-phosphate <=> D-Glucono-1,5-lactone 6-phosphate. beta-D-Glucose 6-phosphate + NADP+ <=> D-Glucono-1,5-lactone 6-phosphate + NADPH + H+ (R02736, EC 1.1.1.363, 1.1.1.49). Catalysed by glucose-6-phosphate 1-dehydrogenase: zwf (NCTC1_02016).
D-Glucono-1,5-lactone 6-phosphate <=> 6-Phospho-D-gluconate. D-Glucono-1,5-lactone 6-phosphate + H2O <=> 6-Phospho-D-gluconate (R02035, EC 3.1.1.31). Catalysed by 6-phosphogluconolactonase: pgl (NCTC1_00903).
6-Phospho-D-gluconate <=> D-Ribulose 5-phosphate. 6-Phospho-D-gluconate + NADP+ <=> D-Ribulose 5-phosphate + CO2 + NADPH + H+ (R01528, EC 1.1.1.44). Catalysed by 6-phosphogluconate dehydrogenase: gnd (NCTC1_02299).
6-Phospho-D-gluconate <=> D-Ribulose 5-phosphate. 6-Phospho-D-gluconate + NAD+ <=> D-Ribulose 5-phosphate + CO2 + NADH + H+ (R10221, EC 1.1.1.343). Catalysed by 6-phosphogluconate dehydrogenase: gnd.
beta-D-Glucose 6-phosphate <=> D-Glucono-1,5-lactone 6-phosphate. beta-D-Glucose 6-phosphate + NAD+ <=> D-Glucono-1,5-lactone 6-phosphate + NADH + H+ (R10907, EC 1.1.1.363). Catalysed by glucose-6-phosphate 1-dehydrogenase: zwf.
alpha-D-Glucose 6-phosphate <=> beta-D-Fructose 6-phosphate (R02740, EC 5.3.1.9). Catalysed by glucose-6-phosphate isomerase: pgi.
alpha-D-Glucose 6-phosphate <=> D-Fructose 6-phosphate (R13199, EC 5.3.1.9). Catalysed by glucose-6-phosphate isomerase: pgi.
D-Glucose 1-phosphate <=> D-Glucose 6-phosphate (R08639, EC 5.4.2.2). Catalysed by phosphoglucomutase: pgm.
D-Glucose 6-phosphate <=> D-Glucose. ATP + D-Glucose <=> ADP + D-Glucose 6-phosphate (R00299, EC 2.7.1.2). Catalysed by glucokinase: glk (NCTC1_02692).
D-Gluconic acid <=> 6-Phospho-D-gluconate. ATP + D-Gluconic acid <=> ADP + 6-Phospho-D-gluconate (R01737, EC 2.7.1.12). Catalysed by gluconokinase: gntK (NCTC1_03740).
D-Glucose <=> D-Glucono-1,5-lactone. D-Glucose + Ubiquinone <=> D-Glucono-1,5-lactone + Ubiquinol (R06620, EC 1.1.5.2). Catalysed by quinoprotein glucose dehydrogenase: gcd (NCTC1_00124).
D-Glucose 6-phosphate <=> D-Fructose 6-phosphate (R00771, EC 5.3.1.9). Catalysed by glucose-6-phosphate isomerase: pgi.
1D-myo-Inositol 3-phosphate <=> myo-Inositol. 1D-myo-Inositol 3-phosphate + H2O <=> myo-Inositol + Orthophosphate (R01187, EC 3.1.3.25). Catalysed by myo-inositol-1(or 4)-monophosphatase: suhB (NCTC1_02836).
Starch <=> D-Glucose 1-phosphate. Starch + Orthophosphate <=> Amylose + D-Glucose 1-phosphate (R02111, EC 2.4.1.1). Catalysed by glycogen phosphorylase: malP (NCTC1_03720), glgP (NCTC1_03732); 4-alpha-glucanotransferase: malQ (NCTC1_03719).
Starch <=> Maltose + Dextrin. Starch <=> Dextrin + Maltose (R02112, EC 3.2.1.1). Catalysed by alpha-amylase: amyA (NCTC1_02142), malS (NCTC1_03910).
Maltodextrin <=> Maltose. Maltodextrin + H2O <=> Maltose (R11262, EC 3.2.1.1). Catalysed by alpha-amylase: amyA, malS.
alpha,alpha-Trehalose <=> D-Glucose. alpha,alpha-Trehalose + H2O <=> 2 D-Glucose (R00010, EC 3.2.1.28). Catalysed by alpha,alpha-trehalase: treA (NCTC1_01265), treF (NCTC1_03832).
L-Homoserine <=> O-Succinyl-L-homoserine. Succinyl-CoA + L-Homoserine <=> CoA + O-Succinyl-L-homoserine (R01777, EC 2.3.1.46). Catalysed by homoserine O-succinyltransferase/O-acetyltransferase: metA (NCTC1_04431).
O-Succinyl-L-homoserine <=> Succinate + L-Cystathionine. O-Succinyl-L-homoserine + L-Cysteine <=> L-Cystathionine + Succinate (R03260, EC 2.5.1.48). Catalysed by cystathionine gamma-synthase: metB (NCTC1_04347).
Succinate <=> Succinyl-CoA. ATP + Succinate + CoA <=> ADP + Orthophosphate + Succinyl-CoA (R00405, EC 6.2.1.5). Catalysed by succinyl-CoA synthetase alpha subunit: sucD (NCTC1_00603); succinyl-CoA synthetase beta subunit: sucC (NCTC1_00604).
Succinate <=> Fumarate. Quinone + Succinate <=> Hydroquinone + Fumarate (R02164, EC 1.3.5.1). Catalysed by succinate dehydrogenase flavoprotein subunit: sdhA (NCTC1_00608); succinate dehydrogenase iron-sulfur subunit: sdhB (NCTC1_00607); succinate dehydrogenase cytochrome b subunit: sdhC (NCTC1_00610); succinate dehydrogenase membrane anchor subunit: sdhD (NCTC1_00609); succinate dehydrogenase flavoprotein subunit: frdA (NCTC1_04681); succinate dehydrogenase iron-sulfur subunit: frdB (NCTC1_04680); succinate dehydrogenase subunit C: frdC (NCTC1_04679); succinate dehydrogenase subunit D: frdD (NCTC1_04678).
L-Threonine <=> Glycine. L-Threonine <=> Glycine + Acetaldehyde (R00751, EC 4.1.2.48). Catalysed by threonine aldolase: ltaE (NCTC1_00825).
L-Threonine <=> 2-Oxobutanoate. L-Threonine <=> 2-Oxobutanoate + Ammonia (R00996, EC 4.3.1.19). Catalysed by threonine dehydratase: tdcB, ilvA.
Fe-coproporphyrin III <=> Coproporphyrin III. Fe-coproporphyrin III + 2 H+ <=> Coproporphyrin III + Fe2+ (R11329, EC 4.99.1.9). Catalysed by protoporphyrin/coproporphyrin ferrochelatase: hemH.
Aminofructose 6-phosphate <=> Iminoerythrose 4-phosphate. Aminofructose 6-phosphate + D-Ribose 5-phosphate <=> Iminoerythrose 4-phosphate + Sedoheptulose 7-phosphate (R06590, EC 2.2.1.1). Catalysed by transketolase: tktB, tktA.
AMP <=> ADP. ATP + AMP <=> 2 ADP (R00127, EC 2.7.4.3). Catalysed by adenylate kinase: adk (NCTC1_00433).
IMP <=> 1-(5'-Phosphoribosyl)-5-formamido-4-imidazolecarboxamide. IMP + H2O <=> 1-(5'-Phosphoribosyl)-5-formamido-4-imidazolecarboxamide (R01127, EC 3.5.4.10). Catalysed by phosphoribosylaminoimidazolecarboxamide formyltransferase / IMP cyclohydrolase: purH (NCTC1_04426).
IMP <=> Xanthosine 5'-phosphate. IMP + NAD+ + H2O <=> Xanthosine 5'-phosphate + NADH + H+ (R01130, EC 1.1.1.205). Catalysed by IMP dehydrogenase: guaB (NCTC1_02809).
Xanthosine 5'-phosphate <=> Xanthine. Xanthosine 5'-phosphate + Diphosphate <=> Xanthine + 5-Phospho-alpha-D-ribose 1-diphosphate (R02142, EC 2.4.2.22, 2.4.2.8). Catalysed by hypoxanthine phosphoribosyltransferase: hpt (NCTC1_00125); xanthine phosphoribosyltransferase: gpt (NCTC1_00301).
Xanthosine 5'-phosphate <=> Xanthosine. Xanthosine 5'-phosphate + H2O <=> Xanthosine + Orthophosphate (R02719, EC 3.1.3.5). Catalysed by 5'-nucleotidase: nagD_2 (NCTC1_00659); 5'/3'-nucleotidase: surE (NCTC1_03045); 5'-nucleotidase / UDP-sugar diphosphatase: ushA (NCTC1_00439).
Xanthosine <=> Xanthine. Xanthosine + Orthophosphate <=> Xanthine + alpha-D-Ribose 1-phosphate (R02297, EC 2.4.2.1). Catalysed by purine-nucleoside phosphorylase: deoD (NCTC1_04795); purine/pyrimidine-nucleoside phosphorylase: yaiE (NCTC1_00339).
L-Asparagine <=> L-Aspartate. ATP + L-Aspartate + Ammonia <=> AMP + Diphosphate + L-Asparagine (R00483, EC 6.3.1.1). Catalysed by aspartate--ammonia ligase: asnA (NCTC1_04128).
L-Asparagine <=> L-Aspartate. L-Asparagine + H2O <=> L-Aspartate + Ammonia (R00485, EC 3.5.1.1). Catalysed by L-asparaginase: ansA (NCTC1_01566), ansB (NCTC1_03245); L-asparaginase / beta-aspartyl-peptidase: iaaA (NCTC1_00788).
Sulfate <=> Adenylyl sulfate. ATP + Sulfate <=> Diphosphate + Adenylyl sulfate (R00529, EC 2.7.7.4). Catalysed by sulfate adenylyltransferase subunit 1: cysN (NCTC1_03052); sulfate adenylyltransferase subunit 2: cysD (NCTC1_03053).
L-Asparagine <=> L-Aspartate. ATP + L-Aspartate + L-Glutamine + H2O <=> AMP + Diphosphate + L-Asparagine + L-Glutamate (R00578, EC 6.3.5.4). Catalysed by asparagine synthase (glutamine-hydrolysing): asnB (NCTC1_00660).
N-Acetylornithine <=> L-Ornithine. N-Acetylornithine + H2O <=> Acetate + L-Ornithine (R00669, EC 3.5.1.16). Catalysed by acetylornithine deacetylase: argE (NCTC1_04368).
Ethanol <=> Acetaldehyde. Ethanol + NADP+ <=> Acetaldehyde + NADPH + H+ (R00746, EC 1.1.1.2). Catalysed by alcohol/geraniol dehydrogenase (NADP+): yjgB (NCTC1_04593).
Ethanol <=> Acetaldehyde. Ethanol + NAD+ <=> Acetaldehyde + NADH + H+ (R00754, EC 1.1.1.1). Catalysed by acetaldehyde dehydrogenase / alcohol dehydrogenase: adhE (NCTC1_01310); alcohol dehydrogenase, propanol-preferring: adhP (NCTC1_01892); alcohol dehydrogenase: adhB (NCTC1_03923).
5-Phosphoribosylamine <=> 5-Phospho-alpha-D-ribose 1-diphosphate. 5-Phosphoribosylamine + Diphosphate + L-Glutamate <=> L-Glutamine + 5-Phospho-alpha-D-ribose 1-diphosphate + H2O (R01072, EC 2.4.2.14). Catalysed by amidophosphoribosyltransferase: purF (NCTC1_02623).
L-Leucine <=> 4-Methyl-2-oxopentanoate. L-Leucine + 2-Oxoglutarate <=> 4-Methyl-2-oxopentanoate + L-Glutamate (R01090, EC 2.6.1.42). Catalysed by branched-chain amino acid aminotransferase: ilvE.
Phenyllactate <=> Phenylpyruvate. Phenyllactate + NAD+ <=> Phenylpyruvate + NADH + H+ (R01370, EC 1.1.1.237). Catalysed by hydroxycarboxylate dehydrogenase B: ybiC (NCTC1_00758).
Phenyllactate <=> Phenylpyruvate. Phenyllactate + NADP+ <=> Phenylpyruvate + NADPH + H+ (R01371, EC 1.1.1.237). Catalysed by hydroxycarboxylate dehydrogenase B: ybiC.
alpha-D-Glucose <=> beta-D-Glucose (R01602, EC 5.1.3.3). Catalysed by aldose 1-epimerase: galM_1 (NCTC1_00577), galM_2 (NCTC1_02848), yihR (NCTC1_04277).
beta-D-Glucose <=> beta-D-Glucose 6-phosphate. ATP + beta-D-Glucose <=> ADP + beta-D-Glucose 6-phosphate (R01600, EC 2.7.1.2). Catalysed by glucokinase: glk.
Apo-[acyl-carrier protein] <=> Acyl-carrier protein. CoA + Apo-[acyl-carrier protein] <=> Adenosine 3',5'-bisphosphate + Acyl-carrier protein (R01625, EC 2.7.8.7). Catalysed by holo-[acyl-carrier protein] synthase: acpS (NCTC1_02886); enterobactin synthetase component D / holo-[acyl-carrier protein] synthase: entD.
alpha-D-Glucose <=> alpha-D-Glucose 6-phosphate. ATP + alpha-D-Glucose <=> ADP + alpha-D-Glucose 6-phosphate (R01786, EC 2.7.1.2). Catalysed by glucokinase: glk.
(S)-3-Hydroxybutanoyl-CoA <=> Acetoacetyl-CoA. (S)-3-Hydroxybutanoyl-CoA + NAD+ <=> Acetoacetyl-CoA + NADH + H+ (R01975, EC 1.1.1.35). Catalysed by 3-hydroxyacyl-CoA dehydrogenase / enoyl-CoA hydratase / 3-hydroxybutyryl-CoA epimerase: fadJ (NCTC1_02654); 3-hydroxyacyl-CoA dehydrogenase / enoyl-CoA hydratase / 3-hydroxybutyryl-CoA epimerase / enoyl-CoA isomerase: fadB (NCTC1_04239).
N-Acetylornithine <=> N-Acetyl-L-glutamate 5-semialdehyde. N-Acetylornithine + 2-Oxoglutarate <=> N-Acetyl-L-glutamate 5-semialdehyde + L-Glutamate (R02283, EC 2.6.1.11). Catalysed by acetylornithine/N-succinyldiaminopimelate aminotransferase: astC_1 (NCTC1_01594), argD (NCTC1_03658).
Bilirubin beta-diglucuronide <=> D-Urobilinogen. Bilirubin beta-diglucuronide + 2 H2O + 3 Reduced acceptor <=> D-Urobilinogen + 2 D-Glucuronate + 3 Acceptor (R04979, EC 3.2.1.31). Catalysed by beta-glucuronidase: uidA (NCTC1_01779).
Prunasin <=> Mandelonitrile. Prunasin + H2O <=> Mandelonitrile + D-Glucose (R02558, EC 3.2.1.21). Catalysed by beta-glucosidase: bglX.
Prunasin <=> Amygdalin. Prunasin + D-Glucose <=> Amygdalin + H2O (R02985, EC 3.2.1.21). Catalysed by beta-glucosidase: bglX.
(S)-3-Hydroxybutanoyl-CoA <=> Crotonoyl-CoA. (S)-3-Hydroxybutanoyl-CoA <=> Crotonoyl-CoA + H2O (R03026, EC 4.2.1.17). Catalysed by 3-hydroxyacyl-CoA dehydrogenase / enoyl-CoA hydratase / 3-hydroxybutyryl-CoA epimerase: fadJ; 3-hydroxyacyl-CoA dehydrogenase / enoyl-CoA hydratase / 3-hydroxybutyryl-CoA epimerase / enoyl-CoA isomerase: fadB.
(R)-3-(4-Hydroxyphenyl)lactate <=> 3-(4-Hydroxyphenyl)pyruvate. (R)-3-(4-Hydroxyphenyl)lactate + NAD+ <=> 3-(4-Hydroxyphenyl)pyruvate + NADH + H+ (R03337, EC 1.1.1.237). Catalysed by hydroxycarboxylate dehydrogenase B: ybiC.
(R)-3-(4-Hydroxyphenyl)lactate <=> 3-(4-Hydroxyphenyl)pyruvate. (R)-3-(4-Hydroxyphenyl)lactate + NADP+ <=> 3-(4-Hydroxyphenyl)pyruvate + NADPH + H+ (R03339, EC 1.1.1.237). Catalysed by hydroxycarboxylate dehydrogenase B: ybiC.
5-Phosphoribosylamine <=> 5'-Phosphoribosylglycinamide. ATP + 5-Phosphoribosylamine + Glycine <=> ADP + Orthophosphate + 5'-Phosphoribosylglycinamide (R04144, EC 6.3.4.13). Catalysed by phosphoribosylamine---glycine ligase: purD (NCTC1_04425).
5'-Phosphoribosylglycinamide <=> 5'-Phosphoribosyl-N-formylglycinamide. 10-Formyltetrahydrofolate + 5'-Phosphoribosylglycinamide <=> Tetrahydrofolate + 5'-Phosphoribosyl-N-formylglycinamide (R04325, EC 2.1.2.2). Catalysed by phosphoribosylglycinamide formyltransferase 1: purN (NCTC1_02797).
5'-Phosphoribosyl-N-formylglycinamide <=> 2-(Formamido)-N1-(5'-phosphoribosyl)acetamidine. ATP + 5'-Phosphoribosyl-N-formylglycinamide + L-Glutamine + H2O <=> ADP + Orthophosphate + 2-(Formamido)-N1-(5'-phosphoribosyl)acetamidine + L-Glutamate (R04463, EC 6.3.5.3). Catalysed by phosphoribosylformylglycinamidine synthase: purL (NCTC1_02865).
2-(Formamido)-N1-(5'-phosphoribosyl)acetamidine <=> Aminoimidazole ribotide. ATP + 2-(Formamido)-N1-(5'-phosphoribosyl)acetamidine <=> ADP + Orthophosphate + Aminoimidazole ribotide (R04208, EC 6.3.3.1). Catalysed by phosphoribosylformylglycinamidine cyclo-ligase: purM (NCTC1_02796).
Aminoimidazole ribotide <=> 5-Carboxyamino-1-(5-phospho-D-ribosyl)imidazole. ATP + Aminoimidazole ribotide + HCO3- <=> ADP + Orthophosphate + 5-Carboxyamino-1-(5-phospho-D-ribosyl)imidazole (R07404, EC 6.3.4.18). Catalysed by 5-(carboxyamino)imidazole ribonucleotide synthase: purK (NCTC1_00467).
5-Carboxyamino-1-(5-phospho-D-ribosyl)imidazole <=> 1-(5-Phospho-D-ribosyl)-5-amino-4-imidazolecarboxylate (R07405, EC 5.4.99.18). Catalysed by 5-(carboxyamino)imidazole ribonucleotide mutase: purE (NCTC1_00468).
1-(5-Phospho-D-ribosyl)-5-amino-4-imidazolecarboxylate <=> 1-(5'-Phosphoribosyl)-5-amino-4-(N-succinocarboxamide)-imidazole. ATP + 1-(5-Phospho-D-ribosyl)-5-amino-4-imidazolecarboxylate + L-Aspartate <=> ADP + Orthophosphate + 1-(5'-Phosphoribosyl)-5-amino-4-(N-succinocarboxamide)-imidazole (R04591, EC 6.3.2.6). Catalysed by phosphoribosylaminoimidazole-succinocarboxamide synthase: purC (NCTC1_02769).
1-(5'-Phosphoribosyl)-5-amino-4-(N-succinocarboxamide)-imidazole <=> 1-(5'-Phosphoribosyl)-5-amino-4-imidazolecarboxamide. 1-(5'-Phosphoribosyl)-5-amino-4-(N-succinocarboxamide)-imidazole <=> Fumarate + 1-(5'-Phosphoribosyl)-5-amino-4-imidazolecarboxamide (R04559, EC 4.3.2.2). Catalysed by adenylosuccinate lyase: purB (NCTC1_01208).
1-(5'-Phosphoribosyl)-5-amino-4-imidazolecarboxamide <=> 1-(5'-Phosphoribosyl)-5-formamido-4-imidazolecarboxamide. 10-Formyltetrahydrofolate + 1-(5'-Phosphoribosyl)-5-amino-4-imidazolecarboxamide <=> Tetrahydrofolate + 1-(5'-Phosphoribosyl)-5-formamido-4-imidazolecarboxamide (R04560, EC 2.1.2.3). Catalysed by phosphoribosylaminoimidazolecarboxamide formyltransferase / IMP cyclohydrolase: purH.
5'-Phosphoribosylglycinamide <=> 5'-Phosphoribosyl-N-formylglycinamide. Formate + ATP + 5'-Phosphoribosylglycinamide <=> ADP + Orthophosphate + 5'-Phosphoribosyl-N-formylglycinamide (R06974, EC 6.3.1.21). Catalysed by phosphoribosylglycinamide formyltransferase 2: purT (NCTC1_02013).
(2S,3S)-3-Hydroxy-2-methylbutanoyl-CoA <=> 2-Methylacetoacetyl-CoA. (2S,3S)-3-Hydroxy-2-methylbutanoyl-CoA + NAD+ <=> 2-Methylacetoacetyl-CoA + NADH + H+ (R04203, EC 1.1.1.35). Catalysed by 3-hydroxyacyl-CoA dehydrogenase / enoyl-CoA hydratase / 3-hydroxybutyryl-CoA epimerase: fadJ; 3-hydroxyacyl-CoA dehydrogenase / enoyl-CoA hydratase / 3-hydroxybutyryl-CoA epimerase / enoyl-CoA isomerase: fadB.
(2S,3S)-3-Hydroxy-2-methylbutanoyl-CoA <=> 2-Methylbut-2-enoyl-CoA. (2S,3S)-3-Hydroxy-2-methylbutanoyl-CoA <=> 2-Methylbut-2-enoyl-CoA + H2O (R04204, EC 4.2.1.17). Catalysed by 3-hydroxyacyl-CoA dehydrogenase / enoyl-CoA hydratase / 3-hydroxybutyryl-CoA epimerase: fadJ; 3-hydroxyacyl-CoA dehydrogenase / enoyl-CoA hydratase / 3-hydroxybutyryl-CoA epimerase / enoyl-CoA isomerase: fadB.
2-Octaprenyl-6-methoxy-1,4-benzoquinone <=> 2-Octaprenyl-3-methyl-6-methoxy-1,4-benzoquinone. 2-Octaprenyl-6-methoxy-1,4-benzoquinone + S-Adenosyl-L-methionine <=> 2-Octaprenyl-3-methyl-6-methoxy-1,4-benzoquinone + S-Adenosyl-L-homocysteine (R04990). Catalysed by demethylmenaquinone methyltransferase / 2-methoxy-6-polyprenyl-1,4-benzoquinol methylase: ubiE.
2-Octaprenyl-3-methyl-5-hydroxy-6-methoxy-1,4-benzoquinone <=> Ubiquinone-8. 2-Octaprenyl-3-methyl-5-hydroxy-6-methoxy-1,4-benzoquinone + S-Adenosyl-L-methionine <=> Ubiquinone-8 + S-Adenosyl-L-homocysteine (R05614, EC 2.1.1.64). Catalysed by 2-polyprenyl-6-hydroxyphenyl methylase / 3-demethylubiquinone-9 3-methyltransferase: ubiG.
Links Sinigrin and Sinigrin-6-phosphate. Sinigrin + Protein N(pi)-phospho-L-histidine <=> Sinigrin-6-phosphate + Protein histidine (R13791, EC 2.7.1.-). Catalysed by beta-glucoside PTS system EIICBA component: bglF (NCTC1_04029).
UDP-glucose <=> D-Glucose 1-phosphate. UTP + D-Glucose 1-phosphate <=> Diphosphate + UDP-glucose (R00289, EC 2.7.7.9). Catalysed by UTP--glucose-1-phosphate uridylyltransferase: galU (NCTC1_01306), galF (NCTC1_02314).
D-Fructose <=> D-Fructose 6-phosphate. ATP + D-Fructose <=> ADP + D-Fructose 6-phosphate (R00760, EC 2.7.1.4). Catalysed by fructokinase: mak (NCTC1_00342).
Sucrose <=> D-Fructose. Sucrose + H2O <=> D-Fructose + D-Glucose (R00801, EC 3.2.1.20, 3.2.1.26). Catalysed by alpha-glucosidase: malZ (NCTC1_00350); beta-fructofuranosidase: sacA (NCTC1_02666).
alpha,alpha'-Trehalose 6-phosphate <=> alpha,alpha-Trehalose. alpha,alpha'-Trehalose 6-phosphate + H2O <=> alpha,alpha-Trehalose + Orthophosphate (R02778, EC 3.1.3.12). Catalysed by trehalose 6-phosphate phosphatase: otsB (NCTC1_02111).
Enzyme N6-(dihydrolipoyl)lysine + NAD+ <=> Enzyme N6-(lipoyl)lysine + NADH + H+ (R07618, EC 1.8.1.4). Catalysed by dihydrolipoyl dehydrogenase: lpd.
Sinigrin-6-phosphate + H2O <=> Allyl isothiocyanate + Sulfate + D-Glucose 6-phosphate (R13792, EC 3.2.1.86). Catalysed by 6-phospho-beta-glucosidase: bglA (NCTC1_03176), bglB (NCTC1_04030).

[Other genes on the map]
glpE (NCTC1_03728): thiosulfate sulfurtransferase,Thiosulfate sulfurtransferase glpE,thiosulfate sulfurtransferase,Uncharacterized conserved protein,Rhodanese-like domain [K02439; EC 2.8.1.1]
plsX (NCTC1_01147): putative glycerol-3-phosphate acyltransferase PlsX,Phosphate acyltransferase,putative phosphate acyltransferase,Fatty acid/phospholipid biosynthesis enzyme,fatty acid/phospholipid synthesis protein PlsX,Fatty acid synthesis protein [K03621; EC 2.3.1.274]
NCTC1_03469: sterol-binding protein,Putative lipid carrier protein,SCP-2 sterol transfer family [K24843]

The pathway described above: Biosynthesis of secondary metabolites - Shigella flexneri NCTC1 (serotype 2a)
KEGG pathway sft01110

[Modules complete in this genome]
Valine/isoleucine biosynthesis, pyruvate => valine / 2-oxobutanoate => isoleucine (M00019)
Cysteine biosynthesis, serine => cysteine (M00021)
Shikimate pathway, phosphoenolpyruvate + erythrose-4P => chorismate (M00022)
Tryptophan biosynthesis, chorismate => tryptophan (M00023)
Phenylalanine biosynthesis, chorismate => phenylpyruvate => phenylalanine (M00024)
Riboflavin biosynthesis, plants and bacteria, GTP => riboflavin/FMN/FAD (M00125)
C10-C20 isoprenoid biosynthesis, bacteria (M00364)
Histidine biosynthesis, PRPP => histidine (M00026)
Glyoxylate cycle (M00012)
Menaquinone biosynthesis, chorismate (+ polyprenyl-PP) => menaquinol (M00116)
Ubiquinone biosynthesis, prokaryotes, chorismate (+ polyprenyl-PP) => ubiquinol (M00117)
Pantothenate biosynthesis, valine/L-aspartate => pantothenate (M00119)
Threonine biosynthesis, aspartate => homoserine => threonine (M00018)
Heme biosynthesis, plants and bacteria, glutamate => heme (M00121)
Leucine biosynthesis, 2-oxoisovalerate => 2-oxoisocaproate (M00432)
Siroheme biosynthesis, glutamyl-tRNA => siroheme (M00846)
dTDP-L-Rha biosynthesis, Glc-1P => dTDP-L-Rha (M00793)
Aerobactin biosynthesis, lysine => aerobactin (M00918)
Ubiquinone biosynthesis, O2-independent, prokaryotes, chorismate (+ polyprenyl-PP) => ubiquinol (M00989)
